Lactobacillus paralimentarius DSM 13961 = JCM 10707 (Tjmoutinho/Lactobacillus): Thiamine metabolism
Organism: Companilactobacillus paralimentarius
6 reactions and 5 genes.
The model file names no subsystems; reactions are grouped by the subsystem or pathway that their identifiers have in BiGG, VMH, KEGG or MetaCyc, so a group may be only a fragment of its pathway.

- ATP + Thiamin <-> AMP + TPP + H+ in the cytosol. ATP:thiamine diphosphotransferase (EC 2.7.6.2), encoded by 1423765_._4_._peg_._2300.
- ATP + H+ + Thiamine phosphate <-> ADP + TPP in the cytosol. ATP:thiamin-phosphate phosphotransferase (EC 2.7.4.16), encoded by 1423765_._4_._peg_._905.
- H2O + Thiamin -> H+ + Toxopyrimidine + 4-Methyl-5--2-hydroxyethyl-thiazole in the cytosol. Thiamin hydrolase (EC 3.5.99.2), encoded by 1423765_._4_._peg_._190.
- ATP + Toxopyrimidine <-> ADP + H+ + 4-Amino-5-phosphomethyl-2-methylpyrimidine in the cytosol. ATP:4-amino-5-hydroxymethyl-2-methylpyrimidine 5-phosphotransferase (EC 2.7.1.49), encoded by 1423765_._4_._peg_._166.
- ATP + H+ + 4-Amino-5-phosphomethyl-2-methylpyrimidine <-> ADP + 4-Amino-2-methyl-5-diphosphomethylpyrimidine in the cytosol. ATP:4-amino-2-methyl-5-phosphomethylpyrimidine phosphotransferase (EC 2.7.4.7), encoded by 1423765_._4_._peg_._166.
- Pyruvate + H+ + Glyceraldehyde3-phosphate -> CO2 + 1-deoxy-D-xylulose5-phosphate in the cytosol. 1-Deoxy-D-xylulose-5-phosphate pyruvate-lyase (carboxylating) (EC 2.2.1.7), encoded by 1423765_._4_._peg_._191.

Genes: 1423765_._4_._peg_._166, 1423765_._4_._peg_._2300, 1423765_._4_._peg_._190, 1423765_._4_._peg_._191, 1423765_._4_._peg_._905